GintestinalisAssemblageEP15 (maureencarey/paradigm): Glycine and Serine Metabolism
Organism: an organism or community that the file does not name
5 reactions and 6 genes.
The model file names no subsystems; reactions are grouped by the subsystem or pathway that their identifiers have in BiGG, VMH, KEGG or MetaCyc, so a group may be only a fragment of its pathway.

1. D-serine dehydrogenase (DSERDHr)
   NADP+ + D-Serine => 2-Aminomalonate semialdehyde + H+ + NADPH  (cytosol)
   Genes: GLP15_4650-t26_1-p1

2. L-serine deaminase (SERD_L), EC 4.3.1.15, 4.3.1.17, 4.3.1.19
   L-Serine => Ammonium + Pyruvate  (cytosol)
   Genes: (GLP15_2092-t26_1-p1 and GLP15_2092-t26_1-p1) or GLP15_2092-t26_1-p1 or GLP15_2312-t26_1-p1 or GLP15_4257-t26_1-p1

3. L-serine dehydrogenase (LSERDHr), EC 1.1.1.276
   NADP+ + L-Serine => 2-Aminomalonate semialdehyde + H+ + NADPH  (cytosol)
   Genes: GLP15_4650-t26_1-p1

4. Alanine glyoxylate aminotransferase  irreversible (AGTi), EC 2.6.1.44
   L-Alanine + Glyoxylate => Glycine + Pyruvate  (cytosol)
   Genes: GLP15_2543-t26_1-p1

5. Glycine C-acetyltransferase (GLYAT), EC 2.3.1.29, 2.3.1.37
   Acetyl-CoA + Glycine => L-2-Amino-3-oxobutanoate + CoA  (cytosol)
   Genes: GLP15_1863-t26_1-p1

Genes: GLP15_4650-t26_1-p1, GLP15_2092-t26_1-p1, GLP15_2312-t26_1-p1, GLP15_4257-t26_1-p1, GLP15_1863-t26_1-p1, GLP15_2543-t26_1-p1